A KEGG organism pathway
Organism: Rhodococcus sp. JVH1 (Prokaryotes > Bacteria > Actinomycetota > Rhodococcus)
The steps and any description are KEGG's general ones. This genome's genes are matched to them by orthology.
Only part of this genome's gene assignments is listed here.

Reaction sequence 1:
1) Pyruvate + Thiamin diphosphate => 2-(alpha-Hydroxyethyl)thiamine diphosphate. Pyruvate + Thiamin diphosphate <=> 2-(alpha-Hydroxyethyl)thiamine diphosphate + CO2 (R00014, EC 1.2.4.1). Catalysed by pyruvate dehydrogenase E1 component subunit alpha: pdhA (JVH1_37360); pyruvate dehydrogenase E1 component subunit beta: JVH1_37365; pyruvate dehydrogenase E1 component: JVH1_20880, aceE (JVH1_24335).
2) 2-(alpha-Hydroxyethyl)thiamine diphosphate + Enzyme N6-(lipoyl)lysine <=> [Dihydrolipoyllysine-residue acetyltransferase] S-acetyldihydrolipoyllysine + Thiamin diphosphate (R03270, EC 1.2.4.1). Catalysed by pyruvate dehydrogenase E1 component subunit alpha: pdhA; pyruvate dehydrogenase E1 component subunit beta: JVH1_37365; pyruvate dehydrogenase E1 component: JVH1_20880, aceE.
3) [Dihydrolipoyllysine-residue acetyltransferase] S-acetyldihydrolipoyllysine <=> Acetyl-CoA + Enzyme N6-(dihydrolipoyl)lysine. Acetyl-CoA + Enzyme N6-(dihydrolipoyl)lysine <=> CoA + [Dihydrolipoyllysine-residue acetyltransferase] S-acetyldihydrolipoyllysine (R02569, EC 2.3.1.12). Catalysed by pyruvate dehydrogenase E2 component (dihydrolipoyllysine-residue acetyltransferase): sucB (JVH1_31970), JVH1_37370.
  Alternative to steps 1-3: Pyruvate => Acetyl-CoA. Pyruvate + CoA + NAD+ <=> Acetyl-CoA + CO2 + NADH + H+ (R00209, EC 1.2.1.104). Catalysed by pyruvate dehydrogenase E1 component subunit alpha: pdhA; pyruvate dehydrogenase E1 component subunit beta: JVH1_37365; pyruvate dehydrogenase E1 component: JVH1_20880, aceE; dihydrolipoyl dehydrogenase: lpdA (JVH1_20375), lpdA (JVH1_20730), lpdA (JVH1_22355), lpdA (JVH1_26575); pyruvate dehydrogenase E2 component (dihydrolipoyllysine-residue acetyltransferase): sucB, JVH1_37370.
4) Enzyme N6-(dihydrolipoyl)lysine <=> Enzyme N6-(lipoyl)lysine. Enzyme N6-(dihydrolipoyl)lysine + NAD+ <=> Enzyme N6-(lipoyl)lysine + NADH + H+ (R07618, EC 1.8.1.4). Catalysed by dihydrolipoyl dehydrogenase: lpdA.

Reaction sequence 2:
1) Acetyl-CoA <=> Acetyl phosphate. Acetyl-CoA + Orthophosphate <=> CoA + Acetyl phosphate (R00230, EC 2.3.1.8). Catalysed by phosphate acetyltransferase: JVH1_38800; phosphotransacetylase: JVH1_18885; phosphate acetyltransferase: pta (JVH1_26300).
2) Acetyl phosphate <=> Acetate. ATP + Acetate <=> ADP + Acetyl phosphate (R00315, EC 2.7.2.1). Catalysed by acetate kinase: JVH1_26305.

Reaction sequence 3:
1) Phosphoenolpyruvate + CO2 => Oxaloacetate. Orthophosphate + Oxaloacetate <=> H2O + Phosphoenolpyruvate + CO2 (R00345, EC 4.1.1.31). Catalysed by phosphoenolpyruvate carboxylase: ppc (JVH1_00580).
2) Oxaloacetate <=> (S)-Malate. (S)-Malate + NAD+ <=> Oxaloacetate + NADH + H+ (R00342, EC 1.1.1.37). Catalysed by malate dehydrogenase: JVH1_05105.

Further reactions:
  Pyruvate <=> Phosphoenolpyruvate. ATP + Pyruvate + H2O <=> AMP + Phosphoenolpyruvate + Orthophosphate (R00199, EC 2.7.9.2). Catalysed by pyruvate, water dikinase: ppsA (JVH1_37320).
  Phosphoenolpyruvate => Pyruvate. ATP + Pyruvate <=> ADP + Phosphoenolpyruvate (R00200, EC 2.7.1.40). Catalysed by pyruvate kinase: pyk (JVH1_12270), pyk (JVH1_24340), pyk (JVH1_32700).
  Acetyl phosphate => Acetate. Acetyl phosphate + H2O <=> Acetate + Orthophosphate (R00317, EC 3.6.1.7). Catalysed by acylphosphatase: JVH1_03655.
  Acetate <=> Acetyl-CoA. ATP + Acetate + CoA <=> ADP + Acetyl-CoA + Orthophosphate (R00229, EC 6.2.1.13). Catalysed by acetate---CoA ligase (ADP-forming): JVH1_20100.
  Acetate <=> Acetyl adenylate. ATP + Acetate <=> Diphosphate + Acetyl adenylate (R00316, EC 6.2.1.1). Catalysed by acetyl-CoA synthetase: acsA (JVH1_37355).
  Acetyl adenylate <=> Acetyl-CoA. Acetyl adenylate + CoA <=> AMP + Acetyl-CoA (R00236, EC 6.2.1.1). Catalysed by acetyl-CoA synthetase: acsA.
  Acetyl-CoA => Acetoacetyl-CoA. 2 Acetyl-CoA <=> CoA + Acetoacetyl-CoA (R00238, EC 2.3.1.9). Catalysed by acetyl-CoA C-acetyltransferase: JVH1_07150, JVH1_07900, JVH1_15445, JVH1_21870, JVH1_24595, JVH1_39860, JVH1_42495, JVH1_42960.
  Acetyl-CoA => (S)-Malate. (S)-Malate + CoA <=> Acetyl-CoA + H2O + Glyoxylate (R00472, EC 2.3.3.9). Catalysed by malate synthase: JVH1_33240.
  Pyruvate => Oxaloacetate. ATP + Pyruvate + HCO3- <=> ADP + Orthophosphate + Oxaloacetate (R00344, EC 6.4.1.1). Catalysed by pyruvate carboxylase: JVH1_03710.
  Pyruvate => Acetate. Pyruvate + Ubiquinone + H2O <=> Acetate + Ubiquinol + CO2 (R03145, EC 1.2.5.1). Catalysed by pyruvate dehydrogenase (quinone): JVH1_32395.
  Acetate <=> Acetyl-CoA. Succinyl-CoA + Acetate <=> Acetyl-CoA + Succinate (R10343, EC 2.8.3.18). Catalysed by succinyl-CoA:acetate CoA-transferase: JVH1_18820.
  Acetyl-CoA => Malonyl-CoA. ATP + Acetyl-CoA + HCO3- <=> ADP + Orthophosphate + Malonyl-CoA (R00742, EC 6.4.1.2). Catalysed by acetyl-CoA carboxylase, biotin carboxylase subunit: JVH1_20795; acetyl-CoA/propionyl-CoA carboxylase carboxyl transferase subunit: JVH1_31350.
  Acetyl-CoA <=> Acetate. Acetyl-CoA + Propanoate <=> Acetate + Propanoyl-CoA (R00928, EC 2.8.3.1). Catalysed by propionate CoA-transferase: JVH1_25185.
  Phosphoenolpyruvate => Pyruvate. Nucleoside triphosphate + Pyruvate <=> NDP + Phosphoenolpyruvate (R02320, EC 2.7.1.40). Catalysed by pyruvate kinase: pyk.
  Oxaloacetate <=> Phosphoenolpyruvate. GTP + Oxaloacetate <=> GDP + Phosphoenolpyruvate + CO2 (R00431, EC 4.1.1.32). Catalysed by phosphoenolpyruvate carboxykinase (GTP): JVH1_10405.
  Oxaloacetate <=> Phosphoenolpyruvate. ITP + Oxaloacetate <=> IDP + Phosphoenolpyruvate + CO2 (R00726, EC 4.1.1.32). Catalysed by phosphoenolpyruvate carboxykinase (GTP): JVH1_10405.
  Oxaloacetate => Pyruvate. Oxaloacetate + 2 Sodium cation <=> Pyruvate + CO2 + 2 Sodium cation (R12212, EC 7.2.4.2). Catalysed by oxaloacetate decarboxylase (Na+ extruding) subunit alpha: JVH1_20800.
  (S)-Malate <=> Fumarate. (S)-Malate <=> Fumarate + H2O (R01082, EC 4.2.1.2). Catalysed by fumarate hydratase, class I: JVH1_06845; fumarate hydratase, class II: JVH1_07030.
  (S)-Malate <=> Oxaloacetate. (S)-Malate + FAD <=> Oxaloacetate + FADH2 (R01257, EC 1.1.5.4). Catalysed by malate dehydrogenase (quinone): mqo (JVH1_03315).
  (S)-Lactate => Pyruvate. (S)-Lactate + 2 Ferricytochrome c <=> Pyruvate + 2 Ferrocytochrome c + 2 H+ (R00196, EC 1.1.2.3). Catalysed by L-lactate dehydrogenase (cytochrome): JVH1_33885.
  Ethanol <=> Acetaldehyde. Ethanol + NADP+ <=> Acetaldehyde + NADPH + H+ (R00746, EC 1.1.1.2). Catalysed by alcohol dehydrogenase (NADP+): JVH1_26680.
  Acetaldehyde <=> Acetate. Acetaldehyde + NAD+ + H2O <=> Acetate + NADH + H+ (R00710, EC 1.2.1.3). Catalysed by aldehyde dehydrogenase (NAD+): JVH1_10395.
  Acetaldehyde <=> Acetate. Acetaldehyde + NADP+ + H2O <=> Acetate + NADPH + H+ (R00711, EC 1.2.1.-). Catalysed by aldehyde dehydrogenase: adh (JVH1_05915).
  Ethanol <=> Acetaldehyde. Ethanol + NAD+ <=> Acetaldehyde + NADH + H+ (R00754, EC 1.1.1.1). Catalysed by alcohol dehydrogenase: JVH1_35260.
  (R)-S-Lactoylglutathione => (R)-Lactate. (R)-S-Lactoylglutathione + H2O <=> Glutathione + (R)-Lactate (R01736, EC 3.1.2.6). Catalysed by hydroxyacylglutathione hydrolase: JVH1_01460.

Name of this pathway: Pyruvate metabolism - Rhodococcus sp. JVH1
KEGG pathway rhoj00620
Class: Metabolism > Carbohydrate metabolism

Modules complete in this genome:
  Phosphate acetyltransferase-acetate kinase pathway, acetyl-CoA => acetate (M00579)
  CAM (Crassulacean acid metabolism), dark (M00168)
  Pyruvate oxidation, pyruvate => acetyl-CoA (M00307)
